De Novo Triacylglycerol Biosynthesis TG(14:1(9Z)/22:4(7Z,10Z,13Z,16Z)/24:0) (SMP0073476, PW074492)

Organism: Bos taurus
Category: Metabolic

Steps
1. NADH + Dihydroxyacetone phosphate + Hydrogen Ion => NAD + Glycerol 3-phosphate; catalysed by Glycerol-3-phosphate dehydrogenase [NAD(+)], cytoplasmic (GPD1)
2. Myristoleoyl-CoA + Glycerol 3-phosphate => Coenzyme A + LPA(14:1(9Z)/0:0); catalysed by Dihydroxyacetone phosphate acyltransferase (GNPAT)
3. Transport: LPA(14:1(9Z)/0:0) [Mitochondrial Outer Membrane] => LPA(14:1(9Z)/0:0) [Endoplasmic Reticulum Membrane]
4. LPA(14:1(9Z)/0:0) + Adrenoyl-CoA => Coenzyme A + PA(14:1(9Z)/22:4(7Z,10Z,13Z,16Z)); catalysed by 1-acyl-sn-glycerol-3-phosphate acyltransferase alpha (AGPAT1)
5. Water + PA(14:1(9Z)/22:4(7Z,10Z,13Z,16Z)) => DG(14:1(9Z)/22:4(7Z,10Z,13Z,16Z)/0:0) + Phosphate; catalysed by Lipin 1 (LPIN1)
6. Tetracosanoyl-CoA + DG(14:1(9Z)/22:4(7Z,10Z,13Z,16Z)/0:0) => Coenzyme A + TG(14:1(9Z)/22:4(7Z,10Z,13Z,16Z)/24:0); catalysed by Diacylglycerol O-acyltransferase 1 (DGAT1)

Linked pathways
Glycolysis via Dihydroxyacetone phosphate

Proteins
Glycerol-3-phosphate dehydrogenase [NAD(+)], cytoplasmic (GPD1, Q5EA88); Dihydroxyacetone phosphate acyltransferase (GNPAT, A4IF87); Lipin 1 (LPIN1, E1BPE8); Diacylglycerol O-acyltransferase 1 (DGAT1, Q8MK44); 1-acyl-sn-glycerol-3-phosphate acyltransferase alpha (AGPAT1, Q95JH2)

Metabolites
Adrenoyl-CoA; Coenzyme A; DG(14:1(9Z)/22:4(7Z,10Z,13Z,16Z)/0:0); Dihydroxyacetone phosphate; Glycerol 3-phosphate; Hydrogen Ion; LPA(14:1(9Z)/0:0); Myristoleoyl-CoA; NAD; NADH; PA(14:1(9Z)/22:4(7Z,10Z,13Z,16Z)); Phosphate; TG(14:1(9Z)/22:4(7Z,10Z,13Z,16Z)/24:0); Tetracosanoyl-CoA; Water

Description
A triglyceride (TG, triacylglycerol, TAG, or triacylglyceride) is an ester derived from glycerol and three fatty acids. Triglycerides are the main constituents of body fat in humans and other animals, as well as vegetable fat. They are also present in the blood to enable the bidirectional transference of adipose fat and blood glucose from the liver, and are a major component of human skin oils (Wikipedia). De novo biosynthesis of triglycerides is also known as the phosphatidic acid pathway, and it is mainly associated with the liver and adipose tissue. All membrane-localized enzymes are coloured dark green in the image. First, dihydroxyacetone phosphate (or glycerone phosphate) from glycolysis is used by the cytosolic enzyme glycerol-3-phosphate dehydrogenase [NAD(+)] to synthesize sn-glycerol 3-phosphate. Second, the mitochondrial outer membrane enzyme glycerol-3-phosphate acyltransferase esterifies an acyl-group to the sn-1 position of sn-glycerol 3-phosphate to form 1-acyl-sn-glycerol 3-phosphate (lysophosphatidic acid or LPA). The next three steps are localized to the endoplasmic reticulum membrane. The enzyme 1-acyl-sn-glycerol-3-phosphate acyltransferase converts LPA into phosphatidic acid (1,2-diacyl-sn-glycerol 3-phosphate) by esterifying an acyl-group to the sn-2 position of the glycerol backbone. Next, magnesium-dependent phosphatidate phosphatase catalyzes the conversion of phosphatidic acid into diacylglycerol. Last, the enzyme diacylglycerol O-acyltransferase synthesizes triacylglycerol from diacylglycerol and a fatty acyl-CoA.